L-tryptophan degradation VI (via tryptamine) in Serinicoccus marinus
Subsystem of Serinicoccus-marinus (paromita98/RECONSTRUCTION-OF-GENOME-SCALE-METABOLIC-MODEL), a genome-scale metabolic model of Serinicoccus marinus. It holds 18 reactions.

1. Tryptamine:oxygen oxidoreductase(deaminating)(flavin-containing), EC 1.4.3.4, 1.4.3.9
   H2O + O2 + Tryptamine → H2O2 + NH3 + Indoleacetaldehyde  (cytosol)

2. Tyramine:oxygen oxidoreductase(deaminating)(flavin-containing), EC 1.4.3.4, 1.4.3.9
   H2O + O2 + Tyramine → H2O2 + NH3 + 4-Hydroxyphenylacetaldehyde  (cytosol)

3. Aminoacetone:oxygen oxidoreductase(deaminating)(flavin-containing), EC 1.4.3.4, 1.4.3.9
   H2O + O2 + Aminoacetone → H2O2 + NH3 + 2-Oxopropanal  (cytosol)

4. 4-[(1R)-2-Amino-1-hydroxyethyl]-1,2-benzenediol:oxygen oxidoreductase(deaminating)(flavin-containing), EC 1.4.3.4, 1.4.3.9
   H2O + O2 + Arterenol → H2O2 + NH3 + 3,4-Dihydroxymandelaldehyde  (cytosol)

5. Phenethylamine:oxygen oxidoreductase (deaminating), EC 1.4.3.4, 1.4.3.9
   H2O + O2 + Phenethylamine → H2O2 + NH3 + alpha-Tolualdehyde  (cytosol)

6. 5-Hydroxytryptamine:oxygen oxidoreductase(deaminating)(flavin-containing), EC 1.4.3.4, 1.4.3.9
   H2O + O2 + Serotonin → H2O2 + NH3 + 5-Hydroxyindoleacetaldehyde  (cytosol)

7. 4-[(1R)-1-Hydroxy-2-(methylamino)ethyl]-1,2-benzenediol:oxygen oxidoreductase(deaminating)(flavin-containing), EC 1.4.3.4, 1.4.3.9
   H2O + O2 + L-Adrenaline → H2O2 + Methanamine + 3,4-Dihydroxymandelaldehyde  (cytosol)

8. N-Acetylputrescine:oxygen oxidoreductase(deaminating)(flavin-containing), EC 1.4.3.4, 1.4.3.9
   H2O + O2 + N-Acetylputrescine → H2O2 + NH3 + N4-Acetylaminobutanal  (cytosol)

9. 4-(2-Aminoethyl)-1,2-benzenediol:oxygen oxidoreductase(deaminating)(flavin-containing), EC 1.4.3.4, 1.4.3.9
   H2O + O2 + Dopamine → H2O2 + NH3 + Protocatechuatealdehyde  (cytosol)

10. N-Methylhistamine:oxygen oxidoreductase (deaminating) (copper-containing), EC 1.4.3.4, 1.4.3.9
   H2O + O2 + 3-Methylhistamine → H2O2 + NH3 + Methylimidazoleacetaldehyde  (cytosol)

11. 3-Methoxytyramine:oxygen oxidoreductase (deaminating) (copper-containing), EC 1.4.3.4, 1.4.3.9
   H2O + O2 + 3-Methoxytyramine → H2O2 + NH3 + 3-Methoxy-4-hydroxyphenylacetaldehyde  (cytosol)

12. L-Normetanephrine:oxygen oxidoreductase (deaminating) (copper-containing), EC 1.4.3.4, 1.4.3.9
   H2O + O2 + L-Normetanephrine → H2O2 + NH3 + 3-Methoxy-4-hydroxyphenylglycolaldehyde  (cytosol)

13. L-Metanephrine:oxygen oxidoreductase (deaminating) (flavin-containing), EC 1.4.3.4, 1.4.3.9
   H2O + O2 + L-Metanephrine → H2O2 + Methanamine + 3-Methoxy-4-hydroxyphenylglycolaldehyde  (cytosol)

14. 3-Hydroxykynurenamine:oxygen oxidoreductase(deaminating)(flavin-containing), EC 1.4.3.4, 1.4.3.9
   O2 + 3-Hydroxykynurenamine → H2O2 + NH3 + Quinoline-4,8-diol  (cytosol)

15. 5-Hydroxykynurenamine:oxygen oxidoreductase(deaminating)(flavin-containing), EC 1.4.3.4, 1.4.3.9
   O2 + 5-Hydroxykynurenamine → H2O2 + NH3 + Quinoline-4,6-diol  (cytosol)

16. didemethylcitalopram:oxygen oxidoreductase(deaminating)(flavin-containing), EC 1.4.3.4, 1.4.3.9
   H2O + O2 + Didemethylcitalopram → H2O2 + NH3 + Citalopram aldehyde  (cytosol)

17. Citalopram:oxygen oxidoreductase(deaminating)(flavin-containing), EC 1.4.3.4, 1.4.3.9
   H2O + O2 + Citalopram → H2O2 + Citalopram aldehyde + (CH3)2NH  (cytosol)

18. Demethylcitalopram:oxygen oxidoreductase(deaminating)(flavin-containing), EC 1.4.3.4, 1.4.3.9
   H2O + O2 + Demethylcitalopram → H2O2 + Methanamine + Citalopram aldehyde  (cytosol)